One subsystem of AGORA2 Streptococcus pneumoniae GA47688, a genome-scale metabolic model of Streptococcus pneumoniae GA47688, version 2.01: 5 reactions and 3 genes.

- Chloramphenicol + H+ + NADPH <-> H2O + NADP+ + Nitrosochloramphenicol in the cytosol. Chloramphenicol Microbiota nitroreduction, encoded by 760844.3.990.peg.
- Clonazepam + 3 H+ + 3 NADPH <-> 7-Aminoclonazepam + 2 H2O + 3 NADP+ in the cytosol. Clonazepam Microbiota nitroreduction, encoded by 760844.3.990.peg.
- Gemcitabine + H2O + H+ -> 2,2-Difluorodeoxyuridine + Ammonium in the cytosol. Cytidine Deaminase (Gemcitabine), encoded by 760844.3.1441.peg.
- H2O + Lactulose -> D-Fructose + D-Galactose in the extracellular space. B-Galactosidase (Lactulose), Extracellular, encoded by 760844.3.965_8.peg.
- 3 H+ + 3 NADPH + Nitrazepam, Benzalin, Neozepam <-> 7-Amino Nitrozepam + 2 H2O + 3 NADP+ in the cytosol. Nitrazepam Microbiota nitroreduction, encoded by 760844.3.990.peg.

Genes: 760844.3.990.peg, 760844.3.1441.peg, 760844.3.965_8.peg

Subsystem: Drug metabolism